Glycerophospholipid metabolism - Campylobacter jejuni subsp. doylei 269.97
KEGG pathway cjd00564
Organism: Campylobacter jejuni subsp. doylei 269.97 (Prokaryotes > Bacteria > Campylobacterota > Campylobacter)
Genes are placed on KEGG's reference pathway by orthology. The organism may not use every step.
Class: Metabolism > Lipid metabolism

Phosphatidylethanolamine (PE) biosynthesis, PA => PS => PE (module M00093, complete in this genome):
Step 1: Phosphatidate => CDP-diacylglycerol. CTP + Phosphatidate <=> Diphosphate + CDP-diacylglycerol (R01799, EC 2.7.7.41). Catalysed by phosphatidate cytidylyltransferase: cdsA (JJD26997_0363).
Step 2: CDP-diacylglycerol => Phosphatidylserine. CDP-diacylglycerol + L-Serine <=> CMP + Phosphatidylserine (R01800, EC 2.7.8.8). Catalysed by CDP-diacylglycerol---serine O-phosphatidyltransferase: pssA (JJD26997_0608).
Step 3: Phosphatidylserine => Phosphatidylethanolamine. Phosphatidylserine <=> Phosphatidylethanolamine + CO2 (R02055, EC 4.1.1.65). Catalysed by phosphatidylserine decarboxylase: JJD26997_0606, psd (JJD26997_0997).

Further reactions:
  1,2-Diacyl-sn-glycerol => Phosphatidate. ATP + 1,2-Diacyl-sn-glycerol <=> ADP + Phosphatidate (R02240, EC 2.7.1.107). Catalysed by diacylglycerol kinase (ATP): dgkA (JJD26997_1724).
  sn-Glycerol 3-phosphate <=> Glycerone phosphate. sn-Glycerol 3-phosphate + NAD+ <=> Glycerone phosphate + NADH + H+ (R00842, EC 1.1.1.94). Catalysed by glycerol-3-phosphate dehydrogenase (NAD(P)+): gpsA (JJD26997_0533).
  sn-Glycerol 3-phosphate <=> Glycerone phosphate. sn-Glycerol 3-phosphate + NADP+ <=> Glycerone phosphate + NADPH + H+ (R00844, EC 1.1.1.94). Catalysed by glycerol-3-phosphate dehydrogenase (NAD(P)+): gpsA.
  sn-Glycerol 3-phosphate => 1-Acyl-sn-glycerol 3-phosphate. Acyl phosphate + sn-Glycerol 3-phosphate <=> 1-Acyl-sn-glycerol 3-phosphate + Orthophosphate (R12241, EC 2.3.1.275). Catalysed by acyl phosphate:glycerol-3-phosphate acyltransferase: JJD26997_1601.
  CDP-diacylglycerol => Phosphatidylglycerophosphate. CDP-diacylglycerol + sn-Glycerol 3-phosphate <=> CMP + Phosphatidylglycerophosphate (R01801, EC 2.7.8.5). Catalysed by CDP-diacylglycerol---glycerol-3-phosphate 3-phosphatidyltransferase: pgsA (JJD26997_0656).
  Phosphatidylglycerophosphate => Phosphatidylglycerol. Phosphatidylglycerophosphate + H2O <=> Phosphatidylglycerol + Orthophosphate (R02029, EC 3.1.3.27). Catalysed by phosphatidylglycerophosphatase A: pgpA (JJD26997_1964).

Modules complete in this genome:
  Phosphatidylethanolamine (PE) biosynthesis, PA => PS => PE (M00093)
